One subsystem of Path2Models BMID000000142350, a genome-scale metabolic model of Megamonas hypermegale ART12/1: 2 reactions and 2 genes.
The model assigns no subsystems; reactions are grouped by the KEGG pathway of their KEGG reaction, so a group may be only a fragment of its pathway. Arrows are two-way because the pipeline did not curate directions.

- 2-oxoglutarate + L-phenylalanine <=> keto-phenylpyruvate + L-glutamate in the intracellular. L-Phenylalanine:2-oxoglutarate aminotransferase (EC 2.6.1.1, 2.6.1.24, 2.6.1.42, 2.6.1.5, 2.6.1.57, 2.6.1.58, 2.6.1.60, 2.6.1.7, 2.6.1.9), encoded by MHY_07170 or MHY_22670.
- pyruvate + L-phenylalanine <=> keto-phenylpyruvate + L-alanine zwitterion in the intracellular. L-phenylalanine:pyruvate aminotransferase (EC 2.6.1.58), encoded by MHY_07170 or MHY_22670.

Subsystem: Tropane, piperidine and pyridine alkaloid biosynthesis